Protein export - Mycobacterium tuberculosis CCDC5079
KEGG pathway mtur03060
Organism: Mycobacterium tuberculosis CCDC5079 (Prokaryotes > Bacteria > Actinomycetota > Mycobacterium)
Genes are placed on KEGG's reference pathway by orthology. The organism may not use every step.
Class: Genetic Information Processing > Folding, sorting and degradation

The protein export is the active transport of proteins from the cytoplasm to the exterior of the cell, or to the periplasmic compartment in Gram-negative bacteria. The sec dependent pathway is the general protein export system that transports newly synthesized proteins into or across the cell membrane. The translocation channel is formed from a conserved trimeric membrane protein complex, called the Sec61/SecY complex. The twin-arginine translocation (Tat) pathway is another protein transport system that transports folded proteins in bacteria, archaea, and chloroplasts. Many Tat systems comprise three functionally different membrane proteins, TatA, TatB, and TatC, but TatA and TatE seem to have overlapping functions, with TatA having by far the more important role.

Genes:
secY (CFBS_0768): preprotein translocase subunit SecY [K03076]
secE1 (CFBS_0670): preprotein translocase subunit SecE1 [K03073]
secG (CFBS_1531): protein-export membrane protein [K03075]
secD (CFBS_2738): preprotein translocase subunit SecD [K03072]
secF (CFBS_2737): preprotein translocase subunit SecF [K03074]
yajC (CFBS_2739): preprotein translocase subunit YajC [K03210]
yidC (CFBS_4154): putative inner membrane protein translocase component YidC [K03217]
secA1 (CFBS_3429): preprotein translocase subunit SecA [K03070; EC 7.4.2.8]
secA2 (CFBS_1913): preprotein translocase subunit SecA [K03070; EC 7.4.2.8]
ffh (CFBS_3073): signal recognition particle protein Ffh [K03106; EC 3.6.5.4]
ftsY (CFBS_3078): signal recognition particle FtsY [K03110]
CFBS_2312: hypothetical protein [K01551; EC 7.3.2.7, 7.3.-.-]
tatA (CFBS_2217): twin arginine translocase protein A [K03116]
tatB (CFBS_1303): sec-independent translocase [K03117]
tatC (CFBS_2216): twin arginine-targeting protein translocase TatC [K03118]
lepB (CFBS_3060): signal peptidase I [K03100; EC 3.4.21.89]
lspA (CFBS_1640): lipoprotein signal peptidase [K03101; EC 3.4.23.36]
